KBase model GCF_001693385.1: Biotin metabolism
Organism: Bradyrhizobium icense
4 reactions and 5 genes.
The model file names no subsystems; reactions are grouped by the subsystem or pathway that their identifiers have in BiGG, VMH, KEGG or MetaCyc, so a group may be only a fragment of its pathway.

- NADPH + H+ + d-biotin d-sulfoxide ⇌ H2O + NADP + BIOT in the cytosol. Biotin sulfoxide reductase, encoded by LMTR13_RS06070.
- L-Alanine + H+ + Pimeloyl-CoA → CoA + CO2 + 8-Amino-7-oxononanoate in the cytosol. 6-Carboxyhexanoyl-CoA:L-alanine C-carboxyhexanoyltransferase (decarboxylating) (EC 2.3.1.47), encoded by LMTR13_RS27345.
- S-Adenosyl-L-methionine + 8-Amino-7-oxononanoate ⇌ 7-8-Diaminononanoate + S-Adenosyl-4-methylthio-2-oxobutanoate in the cytosol. S-Adenosyl-L-methionine:8-amino-7-oxononanoate aminotransferase (EC 2.6.1.62), encoded by LMTR13_RS13955 and LMTR13_RS27335.
- ATP + CO2 + 7-8-Diaminononanoate → ADP + Phosphate + 3 H+ + Dethiobiotin in the cytosol. 7,8-Diaminononanoate:carbon-dioxide cyclo-ligase (EC 6.3.3.3), encoded by LMTR13_RS27340.